Streptococcus_danieliae_DSM22233.comb (thh32/MiMiC2): D-sorbitol degradation I
Organism: Streptococcus danieliae
3 reactions.
The model file names no subsystems; reactions are grouped by the subsystem or pathway that their identifiers have in BiGG, VMH, KEGG or MetaCyc, so a group may be only a fragment of its pathway.

1. ATP:D-fructose 6-phosphotransferase (rxn00547_c0), EC 2.7.1.4
   ATP + D-Fructose => H+ + ADP + D-fructose-6-phosphate  (cytosol)

2. ATP:D-fructose 6-phosphotransferase (rxn15081_c0), EC 2.7.1.4
   ATP + D-Fructose => H+ + ADP + 6-O-phosphonato-beta-D-fructofuranose  (cytosol)

3. ATP:D-fructose 6-phosphotransferase (rxn15435_c0), EC 2.7.1.4
   ATP + FRUCTOSE => H+ + ADP + 6-O-phosphonato-beta-D-fructofuranose  (cytosol)